One subsystem of Cucumber (AsaLap/PlantGEMs), a genome-scale metabolic model of an organism or community that the file does not name: 12 reactions and 20 genes.

- FAD + sn-Glycerol 3-phosphate ⇌ FADH2 + Glycerone phosphate_c in the cytosol. glycerol-3-phosphate dehydrogenase, putative (EC 1.1.99.5), encoded by CsGy6G020860.1.
- Phosphatidylcholine + H2O_c → Phosphatidate + Choline in the cytosol. phospholipase D alpha 2 / PLD alpha 2 (PLDALPHA2) (PLD2) / choline phosphatase 2 (EC 3.1.4.4), encoded by CsGy3G038960.1 or CsGy6G005600.1 or CsGy3G003410.1 or CsGy6G031740.1 or CsGy2G016860.1 or CsGy6G016830.1 or CsGy2G004570.1 or CsGy4G001420.1 or CsGy2G023270.1 or CsGy6G005600.1 or CsGy3G003410.1 or CsGy6G005600.1 or CsGy3G003410.1 or CsGy2G023270.1 or CsGy4G001420.1.
- CTP_c + Phosphatidate → CDP-diacylglycerol + Pyrophosphate_c in the cytosol. phosphatidate cytidylyltransferase / CDP-diglyceride synthetase (CDS1) (EC 2.7.7.41), encoded by CsGy1G015750.1 or CsGy6G032660.1 or CsGy6G032660.1 or CsGy1G015750.1.
- CDP-diacylglycerol + myo-Inositol → 1-Phosphatidyl-D-myo-inositol + CMP in the cytosol. CDP-diacylglycerol--inositol 3-phosphatidyltransferase / phosphatidylinositol synthase (PIS1) (EC 2.7.8.11), encoded by CsGy2G013480.1 or CsGy2G013480.1.
- Ethanolamine phosphate + CTP_c → CDP-ethanolamine + Pyrophosphate_c in the cytosol. ethanolamine-phosphate cytidylyltransferase, putative / phosphorylethanolamine transferase, putative / CTP:phosphoethanolamine cytidylyltransferase, putative (EC 2.7.7.14), encoded by CsGy1G020660.1.
- 1,2-Diacyl-sn-glycerol + CDP-ethanolamine → CMP + Phosphatidylethanolamine in the cytosol. aminoalcoholphosphotransferase (AAPT1) (EC 2.7.8.1), encoded by CsGy5G024180.1.
- Phosphatidylethanolamine + H2O_c → Ethanolamine + Phosphatidate in the cytosol. phospholipase D alpha 2 / PLD alpha 2 (PLDALPHA2) (PLD2) / choline phosphatase 2 (EC 3.1.4.4), encoded by CsGy3G038960.1 or CsGy6G005600.1 or CsGy3G003410.1 or CsGy6G031740.1 or CsGy2G016860.1 or CsGy6G016830.1 or CsGy2G004570.1 or CsGy4G001420.1 or CsGy2G023270.1 or CsGy6G005600.1 or CsGy3G003410.1 or CsGy6G005600.1 or CsGy3G003410.1 or CsGy2G023270.1 or CsGy4G001420.1.
- Phosphatidylserine → Phosphatidylethanolamine + CO2_c in the cytosol. phosphatidylserine decarboxylase (EC 4.1.1.65), encoded by CsGy5G004270.1.
- ATP_c + 1,2-Diacyl-sn-glycerol → ADP_c + Phosphatidate in the cytosol. diacylglycerol kinase (ATDGK1) (EC 2.7.1.107), encoded by CsGy1G005720.1.
- Acylglycerone phosphate + NADPH + H+_c → 1-Acyl-sn-glycerol 3-phosphate + NADP+ in the cytosol. short-chain dehydrogenase/reductase family protein (EC 1.1.1.101), encoded by CsGy6G030010.1.
- 1-Acyl-sn-glycerol 3-phosphate + Acyl-CoA → Phosphatidate + CoA_c in the cytosol. phospholipid/glycerol acyltransferase family protein (EC 2.3.1.51), encoded by CsGy4G019260.1.
- Choline phosphate + CTP_c → CDP-choline + Pyrophosphate_c in the cytosol. CTP:choline-phosphate cytidylyltransferase (EC 2.7.7.15), encoded by CsGy4G020540.1.

Subsystem: Glycerophospholipid metabolism